AGORA2 Escherichia coli KTE69, a genome-scale metabolic model of Escherichia coli KTE69: subsystems with one or two reactions

Toluene degradation
1. (3S)-3-Hydroxyacyl-CoA:NAD+ oxidoreductase
   (Hydroxymethylphenyl)succinyl-CoA + NAD+ <=> Benzoylsuccinyl-CoA + H+ + NADH  (cytosol)
   Genes: A1UA_RS02825 or A1UA_RS10765
2. 4-Carboxymethyl-4-methylbut-2-en-1,4-olide methylmutase
   4-Methylmuconolactone <=> 3-Methylmuconolactone  (cytosol)
   Genes: WP_001295318.1

Carbon fixation pathways in prokaryotes
1. 3-Hydroxypropionyl-CoA hydro-lyase
   3-hydroxypropanoyl-CoA(4-) <=> H2O + acryloyl-CoA(4-)  (cytosol)
   Genes: (A1UA_RS02825 or A1UA_RS10765) or (A1UA_RS15915 or WP_001069461.1)

Glycine, serine and threonine metabolism
1. 2-Aminobut-2-enoate aminohydrolase (spontaneous)
   2-Aminobut-2-enoate + H2O <=> 2-Oxobutanoate + Ammonium  (cytosol)
   Genes: A1UA_RS15585

Atrazine degradation
1. biuret amidohydrolase
   Biuret + H2O <=> Allophanate + Ammonium  (cytosol)
   Genes: WP_000114986.1 or A1UA_RS05835
2. Biuret amidohydrolase
   Biuret + H2O + H+ <=> CO2 + Ammonium + Urea  (cytosol)
   Genes: A1UA_RS05835 or WP_000114986.1

Transport, extracellular
1. Benzamide diffusion extracellular to periplasm
   Benzamide [extracellular space] <=> Benzamide [periplasm]

C5-branched dibasic acid metabolism
1. (3S)-citryl-CoA oxaloacetate-lyase (acetyl-CoA-forming)
   (3S)-Citryl-CoA <=> Acetyl-CoA + H+ + Oxaloacetate  (cytosol)
   Genes: A1UA_RS12875

Oxidative phosphorylation
1. Cytochrome c peroxidase, EC 1.11.1.5
   2 Ferrocytochrome C + Hydrogen peroxide + 2 H+ => 2 Ferricytochrome c + 2 H2O  (cytosol)
   Genes: WP_000784842.1
2. Inorganic Diphosphatase, EC 3.6.1.1
   H2O + Diphosphate => H+ + 2 phosphate  (cytosol)
   Genes: WP_000055070.1 or A1UA_RS00615

Steroid metabolism
1. 3alpha,7alpha,24-trihydroxy-5beta-cholestanoyl-CoA oxidoreductase (NAD)
   25(S)-trihydroxycoprostanoyl-CoA + NAD+ <=> 3a,7a-Dihydroxy-5b-24-oxocholestanoyl-CoA + H+ + NADH  (cytosol)
   Genes: A1UA_RS10765 or A1UA_RS02825
2. 11-Deoxycorticosterone ketol-isomerase
   11-deoxycorticosterone <=> 20-Hydroxy-3-oxopregn-4-en-21-al  (cytosol)
   Genes: A1UA_RS08680 or WP_000724153.1

Biosynthesis of siderophore group nonribosomal peptides
1. isochorismatase, EC 3.3.2.1
   H2O + Isochorismate => 2,3-Dihydro-2,3-dihydroxybenzoate + Pyruvate  (cytosol)
   Genes: A1UA_RS17950 or (WP_000997111.1 or A1UA_RS02935)
2. 2,3-dihydro-2,3-dihydroxybenzoate dehydrogenase, EC 1.3.1.28
   2,3-Dihydro-2,3-dihydroxybenzoate + NAD+ <=> 2,3-Dihydroxybenzoate + H+ + NADH  (cytosol)
   Genes: A1UA_RS17955

Nicotine degradation
1. 2,3-Dimethylmalate pyruvate-lyase
   2,3-Dimethylmalate <=> Propionate + Pyruvate  (cytosol)
   Genes: WP_000639989.1

Diterpenoid biosynthesis
1. (Gibberellin-9),2-oxoglutarate:oxygen oxidoreductase (3beta-hydroxylating)
   2-Oxoglutarate + Gibberellin A9 + O2 <=> CO2 + Gibberellin A4 + Succinate  (cytosol)
   Genes: WP_001571010.1
2. (Gibberellin-20),2-oxoglutarate:oxygen oxidoreductase (3beta-hydroxylating)
   2-Oxoglutarate + Gibberellin 20 + O2 => CO2 + Gibberellin 1 + Succinate  (cytosol)
   Genes: WP_001571010.1

Heparan sulfate degradation
1. B-galactosidase (Lactulose)
   H2O + Lactulose => D-Fructose + D-Galactose  (cytosol)
   Genes: 1182676.3.626_12.peg

tRNA Charging
1. glutamyl-tRNA reductase, EC 1.2.1.70
   L-Glutamyl-tRNA(Glu) + H+ + NADPH => L-Glutamate 1-semialdehyde + NADP+ + tRNA (Glu)  (cytosol)
   Genes: WP_001330437.1 or A1UA_RS13370
2. Glutamyl-tRNA synthetase, EC 6.1.1.17
   ATP + L-glutamate + tRNA (Glu) => AMP + L-Glutamyl-tRNA(Glu) + Diphosphate  (cytosol)
   Genes: A1UA_RS10545

Glycosphingolipid metabolism
1. Beta-Galactosidase, EC 3.2.1.23
   gibberellin A1(1-) + H2O => GA2 + D-Galactose  (cytosol)
   Genes: A1UA_RS21675 or WP_016235505.1

Arachidonic acid metabolism
1. Glutathione Peroxidase, EC 1.11.1.9
   5(S)-HPETE(1-) + 2 Reduced glutathione => 5(S)-HETE + Oxidized glutathione + H2O  (cytosol)
   Genes: WP_016240817.1 or A1UA_RS16825

Histone phosphorylation
1. [Protein]-L-serine epimerase
   Protein serine <=> [Protein]-D-serine  (cytosol)
   Genes: WP_000201825.1 or A1UA_RS02215
2. ATP:protein-L-histidine N(pi)-phosphotransferase
   ATP + Protein histidine => ADP + H+ + Protein N-pros-phosphohistidine  (cytosol)
   Genes: WP_000095707.1 or A1UA_RS11005 or A1UA_RS06645 or A1UA_RS00280

Limonene and pinene degradation
1. cis-2-Methyl-5-isopropylhexa-2,5-dienal dehydrogenase
   cis-2-Methyl-5-isopropylhexa-2,5-dienal + H2O + NAD+ <=> cis-2-Methyl-5-isopropylhexa-2,5-dienoic acid + 2 H+ + NADH  (cytosol)
   Genes: WP_001289165.1 or A1UA_RS05185 or WP_000799956.1
2. trans-2-Methyl-5-isopropylhexa-2,5-dienal dehydrogenase
   H2O + NAD+ + trans-2-Methyl-5-isopropylhexa-2,5-dienal <=> 2 H+ + NADH + trans-2-Methyl-5-isopropylhexa-2,5-dienoic acid  (cytosol)
   Genes: WP_000799956.1 or A1UA_RS05185 or WP_001289165.1

Naphthalene degradation
1. Spore photoproduct lyase (EC 4.1.99.-)
   2-Methylnaphthalene + Fumarate => Naphthyl-2-methyl-succinic acid  (cytosol)
   Genes: WP_001076993.1
2. Acetyl-CoA:acetoacetyl-CoA transferase, alpha subunit (EC 2.8.3.8), EC 2.8.3.-
   Naphthyl-2-methyl-succinic acid + Succinyl-CoA <=> Naphthyl-2-methyl-succinyl-CoA + Succinate  (cytosol)
   Genes: (A1UA_RS16925 or A1UA_RS11385) and (A1UA_RS16925 or A1UA_RS11380)

D-Arginine and D-ornithine metabolism
1. Ornithine racemase
   Ornithine <=> D-ornithinium(1+)  (cytosol)
   Genes: A1UA_RS10765 or A1UA_RS02825

Cyanoamino acid metabolism
1. (Z)-phenylacetaldehyde-oxime hydro-lyase
   (Z)-Phenylacetaldehyde oxime <=> Benzyl cyanide + H2O  (cytosol)
   Genes: A1UA_RS01760 or WP_000197872.1 or A1UA_RS13240

CoA catabolism
1. (R)-Pantetheine Amidohydrolase, EC 3.5.1.92
   H2O + pantetheine => cysteaminium + (R)-Pantothenate  (cytosol)
   Genes: A1UA_RS16435 or WP_000368502.1
2. ATP:Pantothenate 4-Phosphotransferase, EC 2.7.1.33
   N-[(R)-pantothenoyl]-L-cysteinate + ATP <=> N-((R)-4-Phosphopantothenoyl)-L-cysteine + ADP + H+  (cytosol)
   Genes: A1UA_RS02180

Lipoate metabolism
1. RE1944, EC 2.3.1.65
   ATP + Lipoate <=> lipoyl-AMP(1-) + Diphosphate  (cytosol)
   Genes: A1UA_RS24105 or A1UA_RS24110

Isoquinoline alkaloid biosynthesis
1. (R)-reticuline:NADP+ oxidoreductase
   1,2-Dehydroreticulinium + NADPH <=> NADP+ + (R)-Reticuline  (cytosol)
   Genes: A1UA_RS04700
2. S-Adenosyl-L-methionine:unsaturated-phospholipid methyltransferase
   S-Adenosyl-L-methionine + Phospholipid olefinic fatty acid <=> S-Adenosyl-L-homocysteine + H+ + Phospholipid methylene fatty acid  (cytosol)
   Genes: A1UA_RS02880

Carbon fixation in photosynthetic organisms
1. Sedoheptulose 1,7-bisphosphate 1-phosphohydrolase
   H2O + Sedoheptulose 1,7-bisphosphate => phosphate + Sedoheptulose 7-phosphate  (cytosol)
   Genes: A1UA_RS24680

Bile acid synthesis
1. Alcohol Dehydrogenase Bile Acid Biosynthesis
   NAD+ + 5beta-cholestane-3alpha,7alpha,26-triol <=> H+ + NADH + 3alpha,7alpha-dihydroxy-5beta-cholestan-26-al  (cytosol)
   Genes: WP_001058802.1 or A1UA_RS04230 or A1UA_RS00435 or A1UA_RS02675 or A1UA_RS14755 or WP_000135343.1 or A1UA_RS13510